Oxidative phosphorylation in Saccharomyces cerevisiae S288C
Subsystem of wMC1 (hongzhonglu/digital_cell_course), a genome-scale metabolic model of Saccharomyces cerevisiae S288C. It holds 17 reactions and 66 genes.
The model file names no subsystems; reactions are grouped by the subsystem or pathway that their identifiers have in BiGG, VMH, KEGG or MetaCyc, so a group may be only a fragment of its pathway.

reaction | equation | compartment | EC | gene rule | PMID
arm_r_0226: ATP synthase (arm) | ADP [mitochondrion] + 3 H+ [cytoplasm] + phosphate [mitochondrion] → pmet_r_0226 [mitochondrion] | several | - | (ATP8 [Q0080] and ATP6 [Q0085] and OLI1 [Q0130] and ATP1 [YBL099W] and ATP3 [YBR039W] and ATP16 [YDL004W] and ATP5 [YDR298C] and TIM11 [YDR322C-A] and ATP17 [YDR377W] and ATP2 [YJR121W] and ATP7 [YKL016C] and ATP14 [YLR295C] and ATP18 [YML081C-A] and ATP4 [YPL078C] and ATP15 [YPL271W]) or (ATP8 [Q0080] and ATP6 [Q0085] and OLI1 [Q0130] and ATP1 [YBL099W] and ATP3 [YBR039W] and ATP16 [YDL004W] and ATP5 [YDR298C] and ATP17 [YDR377W] and ATP2 [YJR121W] and ATP7 [YKL016C] and ATP14 [YLR295C] and ATP18 [YML081C-A] and ATP4 [YPL078C] and ATP15 [YPL271W] and ATP20 [YPR020W]) | -
arm_r_0227: ATPase, cytosolic (arm) | ATP + H2O → pmet_r_0227 | cytoplasm | - | (PMP1 [YCR024C-A] and PMP2 [YEL017C-A] and PMA1 [YGL008C]) or (PMP1 [YCR024C-A] and PMP2 [YEL017C-A] and PMA2 [YPL036W]) or YND1 [YER005W] | -
arm_r_0438: ferrocytochrome-c:oxygen oxidoreductase (arm) | ferrocytochrome c + 1.266 H+ + 0.25 oxygen → pmet_r_0438 | mitochondrion | - | (COX1 [Q0045] and COX2 [Q0250] and COX3 [Q0275] and COX9 [YDL067C] and CYC7 [YEL039C] and COX4 [YGL187C] and COX13 [YGL191W] and COX6 [YHR051W] and COX5B [YIL111W] and COX12 [YLR038C] and COX8 [YLR395C] and COX7 [YMR256C]) or (COX1 [Q0045] and COX2 [Q0250] and COX3 [Q0275] and COX9 [YDL067C] and COX4 [YGL187C] and COX13 [YGL191W] and COX6 [YHR051W] and COX5B [YIL111W] and CYC1 [YJR048W] and COX12 [YLR038C] and COX8 [YLR395C] and COX7 [YMR256C]) or (COX1 [Q0045] and COX2 [Q0250] and COX3 [Q0275] and COX9 [YDL067C] and COX23 [YHR116W] and COX20 [YDR231C] and COX18 [YGR062C] and COX16 [YJL003W] and COX11 [YPL132W] and COX19 [YLL018C-A]) | -
r_0531No1: Heme O synthase (No1) | farnesyl diphosphate [mitochondrion] + ferroheme b [mitochondrion] + H2O [mitochondrion] + 8.41751e-05 prot_P21592 [cytoplasm] → diphosphate [mitochondrion] + heme o [mitochondrion] | several | - | COX10 [YPL172C] | -
r_0568No1: inorganic diphosphatase (No1) | diphosphate + H2O + 1.06838e-06 prot_P00817 → H+ + 2 phosphate | cytoplasm | - | IPP1 [YBR011C] | -
r_0569No1: inorganic diphosphatase (No1) | diphosphate [mitochondrion] + H2O [mitochondrion] + 1.06838e-06 prot_P28239 [cytoplasm] → H+ [mitochondrion] + 2 phosphate [mitochondrion] | several | - | PPA2 [YMR267W] | -
arm_r_1021: succinate dehydrogenase (ubiquinone-6) (arm) | succinate + ubiquinone-6 → pmet_r_1021 | mitochondrion | - | (SDH4 [YDR178W] and SDH9 [YJL045W] and SDH3 [YKL141W] and SDH2 [YLL041C]) or (SDH4 [YDR178W] and SDH3 [YKL141W] and SDH1 [YKL148C] and SDH2 [YLL041C]) or (SHH4 [YLR164W] and SDH9 [YJL045W] and SDH3 [YKL141W] and SDH2 [YLL041C]) | -
r_1085No1: V-ATPase, Golgi (No1) | ATP [cytoplasm] + H+ [cytoplasm] + H2O [cytoplasm] + 7.12251e-07 prot_P16140 [cytoplasm] + 7.12251e-07 prot_P17255 [cytoplasm] + 7.12251e-07 prot_P25515 [cytoplasm] + 7.12251e-07 prot_P32610 [cytoplasm] + 7.12251e-07 prot_P39111 [cytoplasm] + 7.12251e-07 prot_P23968 [cytoplasm] + 7.12251e-07 prot_P48836 [cytoplasm] + 7.12251e-07 prot_P31412 [cytoplasm] + 7.12251e-07 prot_P32366 [cytoplasm] + 7.12251e-07 prot_P37296 [cytoplasm] + 7.12251e-07 prot_P22203 [cytoplasm] + 7.12251e-07 prot_P32842 [cytoplasm] + 7.12251e-07 prot_P41807 [cytoplasm] → ADP [cytoplasm] + 2 H+ [Golgi] + phosphate [cytoplasm] | several | - | VMA2 [YBR127C] and VMA1 [YDL185W] and VMA3 [YEL027W] and VMA8 [YEL051W] and VMA7 [YGR020C] and VMA16 [YHR026W] and VMA10 [YHR039C-A] and VMA5 [YKL080W] and VMA6 [YLR447C] and STV1 [YMR054W] and VMA4 [YOR332W] and VMA11 [YPL234C] and VMA13 [YPR036W] | -
r_1086No1: V-ATPase, vacuole (No1) | ATP [cytoplasm] + H+ [cytoplasm] + H2O [cytoplasm] + 7.12251e-07 prot_P16140 [cytoplasm] + 7.12251e-07 prot_P17255 [cytoplasm] + 7.12251e-07 prot_P25515 [cytoplasm] + 7.12251e-07 prot_P32610 [cytoplasm] + 7.12251e-07 prot_P39111 [cytoplasm] + 7.12251e-07 prot_P23968 [cytoplasm] + 7.12251e-07 prot_P48836 [cytoplasm] + 7.12251e-07 prot_P31412 [cytoplasm] + 7.12251e-07 prot_P32366 [cytoplasm] + 7.12251e-07 prot_P22203 [cytoplasm] + 7.12251e-07 prot_P32842 [cytoplasm] + 7.12251e-07 prot_P41807 [cytoplasm] + 7.12251e-07 prot_P32563 [cytoplasm] → ADP [cytoplasm] + 2 H+ [vacuole] + phosphate [cytoplasm] | several | - | VMA2 [YBR127C] and VMA1 [YDL185W] and VMA3 [YEL027W] and VMA8 [YEL051W] and VMA7 [YGR020C] and VMA16 [YHR026W] and VMA10 [YHR039C-A] and VMA5 [YKL080W] and VMA6 [YLR447C] and VPH1 [YOR270C] and VMA4 [YOR332W] and VMA11 [YPL234C] and VMA13 [YPR036W] | -
arm_r_1021_REV: succinate dehydrogenase (ubiquinone-6) (reversible) (arm) | fumarate + ubiquinol-6 → pmet_r_1021_REV | mitochondrion | - | (SDH4 [YDR178W] and SDH9 [YJL045W] and SDH3 [YKL141W] and SDH2 [YLL041C]) or (SDH4 [YDR178W] and SDH3 [YKL141W] and SDH1 [YKL148C] and SDH2 [YLL041C]) or (SHH4 [YLR164W] and SDH9 [YJL045W] and SDH3 [YKL141W] and SDH2 [YLL041C]) | -
r_0099: acetyl-CoA ACP transacylase | acetyl-CoA + ACP1 → acetyl-ACP + CoA | mitochondrion | - | ACP1 [YKL192C] | -
r_0099_REV: acetyl-CoA ACP transacylase (reversible) | acetyl-ACP + CoA → acetyl-CoA + ACP1 | mitochondrion | - | ACP1 [YKL192C] | -
r_0721No1: malonyl-CoA-ACP transacylase (No1) | malonyl-CoA [mitochondrion] + ACP1 [mitochondrion] + 2.77778e-06 prot_P32463 [cytoplasm] + 2.77778e-06 prot_Q12283 [cytoplasm] → carboxyacetyl-ACP [mitochondrion] + CoA [mitochondrion] | several | - | ACP1 [YKL192C] and MCT1 [YOR221C] | -
r_2142No1: B-ketoacyl-ACP synthase (acetoacetyl-ACP) (No1) | acetyl-ACP [mitochondrion] + carboxyacetyl-ACP [mitochondrion] + H+ [mitochondrion] + 5.04134e-07 prot_P32463 [cytoplasm] + 5.04134e-07 prot_P39525 [cytoplasm] → CO2 [mitochondrion] + ACP1 [mitochondrion] + acetoacetyl-ACP [mitochondrion] | several | - | CEM1 [YER061C] and ACP1 [YKL192C] | -
r_2143No1: B-ketoacyl-ACP synthase (3-oxo-hexanoyl-ACP) (No1) | carboxyacetyl-ACP [mitochondrion] + H+ [mitochondrion] + butanoyl-ACP [mitochondrion] + 5.04134e-07 prot_P32463 [cytoplasm] + 5.04134e-07 prot_P39525 [cytoplasm] → CO2 [mitochondrion] + ACP1 [mitochondrion] + 3-oxo-hexanoyl-ACP [mitochondrion] | several | - | CEM1 [YER061C] and ACP1 [YKL192C] | -
r_2144No1: B-ketoacyl-ACP synthase (3-oxo-octanoyl-ACP) (No1) | carboxyacetyl-ACP [mitochondrion] + H+ [mitochondrion] + hexanoyl-ACP [mitochondrion] + 5.04134e-07 prot_P32463 [cytoplasm] + 5.04134e-07 prot_P39525 [cytoplasm] → CO2 [mitochondrion] + ACP1 [mitochondrion] + 3-oxo-octanoyl-ACP [mitochondrion] | several | - | CEM1 [YER061C] and ACP1 [YKL192C] | -
r_0721_REVNo1: malonyl-CoA-ACP transacylase (reversible) (No1) | carboxyacetyl-ACP [mitochondrion] + CoA [mitochondrion] + 0.000231481 prot_P32463 [cytoplasm] + 0.000231481 prot_Q12283 [cytoplasm] → malonyl-CoA [mitochondrion] + ACP1 [mitochondrion] | several | - | ACP1 [YKL192C] and MCT1 [YOR221C] | -

Genes: ACP1, ATP8, ATP6, OLI1, ATP1, ATP3, ATP16, ATP5, TIM11, ATP17, ATP2, ATP7, ATP14, ATP18, ATP4, ATP15, ATP20, PMP1, PMP2, PMA1, PMA2, YND1, COX1, COX2, COX3, COX9, CYC7, COX4, COX13, COX6, COX5B, COX12, COX8, COX7, CYC1, COX23, COX20, COX18, COX16, COX11, COX19, COX10, IPP1, PPA2, MCT1, SDH4, SDH9, SDH3, SDH2, SDH1, SHH4, CEM1, VMA2, VMA1, VMA3, VMA8, VMA7, VMA16, VMA10, VMA5, VMA6, STV1, VMA4, VMA11, VMA13, VPH1